Cobalamin transport and metabolism - Klebsiella variicola 342
KEGG pathway kpe04980
Organism: Klebsiella variicola 342 (Prokaryotes > Bacteria > Enterobacteria > Klebsiella)
Genes are placed on KEGG's reference pathway by orthology. The organism may not use every step.
Class: Organismal Systems > Digestive system

Interactions and regulation (reference wiring, genes placed by orthology):
- Key: -> activation, -| inhibition, => induced expression, =| repressed expression, --- binding, -+- dissociation, ..> indirect effect, -/- lost interaction, ... state change.
- KPK_0621 [MMAB] -> Cob(II)alamin (binding/association)

Genes:
- KPK_0621: cob(I)yrinic acid a,c-diamide adenosyltransferase [K00798; EC 2.5.1.17]
- metH (KPK_5275): methionine synthase [K00548; EC 2.1.1.13]
